ROS DETOXIFICATION in an organism or community that the file does not name
Subsystem of reduced_model_S18 (LewisLabUCSD/iCHO3K), a genome-scale metabolic model of an organism or community that the file does not name. It holds 6 reactions and 3 genes.

- 2 hydrogen peroxide -> 2 h2o + o2 in the cytosol. hydrogen-peroxide:hydrogen-peroxide oxidoreductase EC:1.11.1.6 (EC 1.11.1.21), encoded by Cat.
- 2 hydrogen peroxide -> 2 h2o + o2 in the mitochondrion. catalase (EC 1.11.1.21, 1.11.1.6), encoded by Cat.
- 2 H+ + 2 superoxide anion -> o2 + hydrogen peroxide in the cytosol. superoxide dismutase (EC 1.15.1.1), encoded by Sod1.
- 2 H+ + 2 superoxide anion -> o2 + hydrogen peroxide in the mitochondrion. superoxide dismutase (EC 1.15.1.1), encoded by Sod2.
- 2 H+ + 2 superoxide anion -> hydrogen peroxide + o2 in the nucleus. superoxide dismutase, nuclear (EC 1.15.1.1), encoded by Sod1.
- 2 H+ + 2 superoxide anion -> o2 + hydrogen peroxide in the peroxisome. superoxide dismutase, peroxisome (EC 1.15.1.1), encoded by Sod1.